Organism: Mus musculus
Category: Metabolite Pathway / Metabolic

## Summary
A triglyceride (TG, triacylglycerol, TAG, or triacylglyceride) is an ester derived from glycerol and three fatty acids. Triglycerides are the main constituents of body fat in humans and other animals, as well as vegetable fat. They are also present in the blood to enable the bidirectional transference of adipose fat and blood glucose from the liver, and are a major component of human skin oils. (Wikipedia) De novo biosynthesis of triglycerides is also known as the phosphatidic acid pathway, and it is mainly associated with the liver and adipose tissue. All membrane-localized enzymes are coloured dark green in the image. First, dihydroxyacetone phosphate (or glycerone phosphate) from glycolysis is used by the cytosolic enzyme glycerol-3-phosphate dehydrogenase [NAD(+)] to synthesize sn-glycerol 3-phosphate. Second, the mitochondrial outer membrane enzyme glycerol-3-phosphate acyltransferase esterifies an acyl-group to the sn-1 position of sn-glycerol 3-phosphate to form 1-acyl-sn-glycerol 3-phosphate (lysophosphatidic acid or LPA). The next three steps are localized to the endoplasmic reticulum membrane. The enzyme 1-acyl-sn-glycerol-3-phosphate acyltransferase converts LPA into phosphatidic acid (1,2-diacyl-sn-glycerol 3-phosphate) by esterifying an acyl-group to the sn-2 position of the glycerol backbone. Next, magnesium-dependent phosphatidate phosphatase catalyzes the conversion of phosphatidic acid into diacylglycerol. Last, the enzyme diacylglycerol O-acyltransferase synthesizes triacylglycerol from diacylglycerol and a fatty acyl-CoA.

## Reactions among these elements
1. Dihydroxyacetone phosphate + NADH => Glycerol 3-phosphate + NAD; enzyme: Glycerol-3-phosphate dehydrogenase [NAD(+)], cytoplasmic (Gpd1)
2. Isoheneicosanoyl-CoA + Glycerol 3-phosphate => Coenzyme A + LysoPA(i-21:0/0:0); enzyme: Glycerol-3-phosphate acyltransferase (Gpam)
3. LysoPA(i-21:0/0:0) + Isoheptadecanoyl-CoA => Coenzyme A + PA(i-21:0/i-17:0); enzyme: 1-Acyl-sn-glycerol-3-phosphate acyltransferase (Agpat2)
4. PA(i-21:0/i-17:0) + Water => DG(i-21:0/i-17:0/0:0) + Phosphate; enzyme: Phosphatidate phosphatase (Lpin1)
5. DG(i-21:0/i-17:0/0:0) + Lauroyl-CoA => TG(i-21:0/i-17:0/12:0) + Coenzyme A; enzyme: Diacylglycerol O-acyltransferase

## Proteins
Glycerol-3-phosphate dehydrogenase [NAD(+)], cytoplasmic (Gpd1, P13707)

## Metabolites
Coenzyme A; DG(i-21:0/i-17:0/0:0); Dihydroxyacetone phosphate; Glycerol 3-phosphate; Hydrogen Ion; Isoheneicosanoyl-CoA; Isoheptadecanoyl-CoA; Lauroyl-CoA; LysoPA(i-21:0/0:0); NAD; NADH; PA(i-21:0/i-17:0); Phosphate; TG(i-21:0/i-17:0/12:0); Water

## References
PMID 3027100, PMID 3755721, PMID 3015943, PMID 1721057, PMID 16682971, PMID 16141072, PMID 9299423, PMID 14656967, PMID 15367102, PMID 11792863, PMID 11138012, PMID 9789033

Pathway: De Novo Triacylglycerol Biosynthesis TG(i-21:0/i-17:0/12:0) (SMP0148574)